One subsystem of Lactobacillus acetotolerans strain UBA5317 (Tjmoutinho/Lactobacillus), a genome-scale metabolic model of Lactobacillus acetotolerans: 9 reactions and 8 genes.
The model file names no subsystems; reactions are grouped by the subsystem or pathway that their identifiers have in BiGG, VMH, KEGG or MetaCyc, so a group may be only a fragment of its pathway.

- ATP + Mevalonic acid <=> ADP + H+ + 5-phosphomevalonate in the cytosol. ATP:(R)-mevalonate 5-phosphotransferase (EC 2.7.1.36), encoded by 1600_._22_._peg_._647.
- ATP + H+ + 5-phosphomevalonate <=> ADP + 5-diphosphomevalonate in the cytosol. ATP:(R)-5-phosphomevalonate phosphotransferase (EC 2.7.4.2), encoded by 1600_._22_._peg_._236.
- ATP + 5-diphosphomevalonate => ADP + Phosphate + CO2 + Isopentenyldiphosphate in the cytosol. ATP:(R)-5-diphosphomevalonate carboxy-lyase (adding ATP; isopentenyl-diphosphate-forming) (EC 4.1.1.33), encoded by 1600_._22_._peg_._237 or 1600_._22_._peg_._648.
- Isopentenyldiphosphate <=> DMAPP in the cytosol. Isopentenyl-diphosphate delta3-delta2-isomerase (EC 5.3.3.2), encoded by 1600_._22_._peg_._235.
- Isopentenyldiphosphate + DMAPP => PPi + H+ + Geranyldiphosphate in the cytosol. Dimethylallyl-diphosphate:isopentenyl-diphosphate (EC 2.5.1.1), encoded by 1600_._22_._peg_._1239.
- Isopentenyldiphosphate + Geranyldiphosphate => PPi + H+ + Farnesyldiphosphate in the cytosol. Geranyl-diphosphate:isopentenyl-diphosphate geranyltrans-transferase (EC 2.5.1.10), encoded by 1600_._22_._peg_._1239 or 1600_._22_._peg_._1239.
- 8 Isopentenyldiphosphate + Farnesyldiphosphate <=> 8 PPi + 8 H+ + Bactoprenyl diphosphate in the cytosol. Undecaprenyl diphosphate synthase (EC 2.5.1.31), encoded by 1600_._22_._peg_._505.
- 3 Isopentenyldiphosphate + Farnesyldiphosphate => 3 PPi + 3 H+ + all-trans-Hexaprenyl diphosphate in the cytosol. (2E,6E)-farnesyl-diphosphate:isopentenyl-diphosphate farnesyltranstransferase (adding 3 isopentenyl units) (EC 2.5.1.83), no gene assigned.
- 2 NAD + CoA + Mevalonic acid <=> 2 NADH + 2 H+ + HMG-CoA in the cytosol. (R)-Mevalonate:NAD+ oxidoreductase (CoA-acetylating) (EC 1.1.1.88), encoded by 1600_._22_._peg_._105.

Subsystem: Terpenoid backbone biosynthesis